One subsystem of L_lactis_310 (DriesClose/Validation-PaRMMoSaHN), a genome-scale metabolic model of an organism or community that the file does not name: 3 reactions and 3 genes.

1. Acetyl-CoA:acetyl-CoA C-acetyltransferase, EC 2.3.1.16, 2.3.1.9
   2 Acetyl-CoA <=> CoA + Acetoacetyl-CoA  (cytosol)
   Genes: MAHDIM_08525 or MAHDIM_10125

2. butanoyl-CoA:acetyl-CoA C-butanoyltransferase, EC 2.3.1.9, 2.3.1.16
   Acetyl-CoA + Butyryl-CoA <=> CoA + 3-Oxohexanoyl-CoA  (cytosol)
   Genes: MAHDIM_08525 or MAHDIM_10125

3. 3-Hydroxy-2-methylpropanoate:NAD+ oxidoreductase, EC 1.1.1.31
   NAD + (2R)-3-hydroxy-2-methylpropanoate <=> H+ + NADH + (2S)-2-methyl-3-oxopropanoate  (cytosol)
   Genes: MAHDIM_12565

Genes: MAHDIM_08525, MAHDIM_10125, MAHDIM_12565

Subsystem: L-glutamate degradation V (via hydroxyglutarate)